Phospholipid transfer protein (gene PLTP, UniProt P55058, HMDBP02549, locus 20q13.12); also called Lipid transfer protein II (part 1 of 22)

Organism: Homo sapiens
Location: Secreted
General function: Involved in lipid binding
Specific function: Converts HDL into larger and smaller particles. May play a key role in extracellular phospholipid transport and modulation of hdl particles
Domains: LBP_BPI_CETP (PF01273), LBP_BPI_CETP_C (PF02886)

Associated metabolites
Phosphatidylinositol-3,4,5-trisphosphate; PI(16:0/16:0); PI(16:0/16:1(9Z)); PI(16:0/16:2(9Z,12Z)); PI(16:0/18:0); PI(16:0/18:1(11Z)); PI(16:0/18:1(9Z)); PI(16:0/18:2(9Z,12Z)); PI(16:0/20:0); PI(16:0/20:2(11Z,14Z)); PI(16:0/20:3(5Z,8Z,11Z)); PI(16:0/20:3(8Z,11Z,14Z)); PI(16:0/20:4(5Z,8Z,11Z,14Z)); PI(16:0/20:4(8Z,11Z,14Z,17Z)); PI(16:0/22:2(13Z,16Z)); PI(16:0/22:3(10Z,13Z,16Z)); PI(16:0/22:4(10Z,13Z,16Z,19Z)); PI(16:0/22:4(7Z,10Z,13Z,16Z)); PI(16:0/22:5(4Z,7Z,10Z,13Z,16Z)); PI(16:0/22:5(7Z,10Z,13Z,16Z,19Z)); PI(16:1(9Z)/16:0); PI(16:1(9Z)/16:1(9Z)); PI(16:1(9Z)/18:0); PI(16:1(9Z)/18:1(11Z)); PI(16:1(9Z)/18:1(9Z)); PI(16:2(9Z,12Z)/16:0); PI(16:2(9Z,12Z)/18:0); PI(16:2(9Z,12Z)/22:3(10Z,13Z,16Z)); PI(18:0/16:0); PI(18:0/16:1(9Z)); PI(18:0/16:2(9Z,12Z)); PI(18:0/18:0); PI(18:0/18:2(9Z,12Z)); PI(18:0/18:3(6Z,9Z,12Z)); PI(18:0/18:3(9Z,12Z,15Z)); PI(18:0/20:2(11Z,14Z)); PI(18:0/20:3(5Z,8Z,11Z)); PI(18:0/20:3(8Z,11Z,14Z)); PI(18:0/20:4(5Z,8Z,11Z,14Z)); PI(18:0/20:4(8Z,11Z,14Z,17Z)); PI(18:0/22:4(10Z,13Z,16Z,19Z)); PI(18:0/22:4(7Z,10Z,13Z,16Z)); PI(18:0/22:5(4Z,7Z,10Z,13Z,16Z)); PI(18:0/22:5(7Z,10Z,13Z,16Z,19Z)); PI(18:0/22:6(4Z,7Z,10Z,13Z,16Z,19Z)); PI(18:1(11Z)/16:0); PI(18:1(11Z)/16:1(9Z)); PI(18:1(11Z)/18:1(11Z)); PI(18:1(11Z)/18:1(9Z)); PI(18:1(11Z)/18:2(9Z,12Z)); PI(18:1(11Z)/18:3(6Z,9Z,12Z)); PI(18:1(11Z)/18:3(9Z,12Z,15Z)); PI(18:1(11Z)/20:1(11Z)); PI(18:1(11Z)/20:3(5Z,8Z,11Z)); PI(18:1(11Z)/20:3(8Z,11Z,14Z)); PI(18:1(11Z)/20:4(5Z,8Z,11Z,14Z)); PI(18:1(11Z)/20:4(8Z,11Z,14Z,17Z)); PI(18:1(9Z)/16:0); PI(18:1(9Z)/16:1(9Z)); PI(18:1(9Z)/18:1(11Z)); PI(18:1(9Z)/18:1(9Z)); PI(18:1(9Z)/18:2(9Z,12Z)); PI(18:1(9Z)/18:3(6Z,9Z,12Z)); PI(18:1(9Z)/18:3(9Z,12Z,15Z)); PI(18:1(9Z)/20:1(11Z)); PI(18:1(9Z)/20:3(5Z,8Z,11Z)); PI(18:1(9Z)/20:3(8Z,11Z,14Z)); PI(18:1(9Z)/20:4(5Z,8Z,11Z,14Z)); PI(18:1(9Z)/20:4(8Z,11Z,14Z,17Z)); PI(18:2(9Z,12Z)/16:0); PI(18:2(9Z,12Z)/18:0); PI(18:2(9Z,12Z)/18:1(11Z)); PI(18:2(9Z,12Z)/18:1(9Z)); PI(18:2(9Z,12Z)/18:2(9Z,12Z)); PI(18:2(9Z,12Z)/20:0); PI(18:2(9Z,12Z)/20:1(11Z)); PI(18:2(9Z,12Z)/20:2(11Z,14Z)); PI(18:2(9Z,12Z)/20:3(5Z,8Z,11Z)); PI(18:2(9Z,12Z)/20:3(8Z,11Z,14Z)); PI(18:2(9Z,12Z)/22:2(13Z,16Z)); PI(18:2(9Z,12Z)/22:3(10Z,13Z,16Z)); PI(18:3(6Z,9Z,12Z)/18:0); PI(18:3(6Z,9Z,12Z)/18:1(11Z)); PI(18:3(6Z,9Z,12Z)/18:1(9Z)); PI(18:3(6Z,9Z,12Z)/22:3(10Z,13Z,16Z)); PI(18:3(9Z,12Z,15Z)/18:0); PI(18:3(9Z,12Z,15Z)/18:1(11Z)); PI(18:3(9Z,12Z,15Z)/18:1(9Z)); PI(18:3(9Z,12Z,15Z)/22:3(10Z,13Z,16Z)); PI(20:0/16:0); PI(20:0/18:2(9Z,12Z)); PI(20:0/20:3(8Z,11Z,14Z)); PI(20:0/20:4(5Z,8Z,11Z,14Z)); PI(20:1(11Z)/18:1(11Z)); PI(20:1(11Z)/18:1(9Z)); PI(20:1(11Z)/18:2(9Z,12Z)); PI(20:1(11Z)/20:4(5Z,8Z,11Z,14Z)); PI(20:1(11Z)/20:4(8Z,11Z,14Z,17Z)); PI(20:2(11Z,14Z)/16:0); PI(20:2(11Z,14Z)/18:0); PI(20:2(11Z,14Z)/18:2(9Z,12Z)); PI(20:2(11Z,14Z)/20:2(11Z,14Z)); PI(20:3(5Z,8Z,11Z)/16:0); PI(20:3(5Z,8Z,11Z)/18:0); PI(20:3(5Z,8Z,11Z)/18:1(11Z)); PI(20:3(5Z,8Z,11Z)/18:1(9Z)); PI(20:3(5Z,8Z,11Z)/18:2(9Z,12Z)); PI(20:3(5Z,8Z,11Z)/20:3(5Z,8Z,11Z)); PI(20:3(5Z,8Z,11Z)/20:3(8Z,11Z,14Z)); PI(20:3(8Z,11Z,14Z)/16:0); PI(20:3(8Z,11Z,14Z)/18:0); PI(20:3(8Z,11Z,14Z)/18:1(11Z)); PI(20:3(8Z,11Z,14Z)/18:1(9Z)); PI(20:3(8Z,11Z,14Z)/18:2(9Z,12Z)); PI(20:3(8Z,11Z,14Z)/20:3(5Z,8Z,11Z)); PI(20:3(8Z,11Z,14Z)/20:3(8Z,11Z,14Z)); PI(20:4(5Z,8Z,11Z,14Z)/16:0); PI(20:4(5Z,8Z,11Z,14Z)/18:0); PI(20:4(5Z,8Z,11Z,14Z)/18:1(11Z)); PI(20:4(5Z,8Z,11Z,14Z)/18:1(9Z)); PI(20:4(5Z,8Z,11Z,14Z)/20:0); PI(20:4(5Z,8Z,11Z,14Z)/20:1(11Z)); PI(20:4(8Z,11Z,14Z,17Z)/16:0); PI(20:4(8Z,11Z,14Z,17Z)/18:0); PI(20:4(8Z,11Z,14Z,17Z)/18:1(11Z)); PI(20:4(8Z,11Z,14Z,17Z)/18:1(9Z)); PI(20:4(8Z,11Z,14Z,17Z)/20:0); PI(20:4(8Z,11Z,14Z,17Z)/20:1(11Z)); PI(22:2(13Z,16Z)/16:0); PI(22:2(13Z,16Z)/18:2(9Z,12Z)); PI(22:3(10Z,13Z,16Z)/16:0); PI(22:3(10Z,13Z,16Z)/16:2(9Z,12Z)); PI(22:3(10Z,13Z,16Z)/18:2(9Z,12Z)); PI(22:3(10Z,13Z,16Z)/18:3(6Z,9Z,12Z)); PI(22:3(10Z,13Z,16Z)/18:3(9Z,12Z,15Z)); PI(22:4(10Z,13Z,16Z,19Z)/16:0); PI(22:4(10Z,13Z,16Z,19Z)/18:0); PI(22:4(7Z,10Z,13Z,16Z)/16:0); PI(22:4(7Z,10Z,13Z,16Z)/18:0); PI(22:5(4Z,7Z,10Z,13Z,16Z)/16:0); PI(22:5(4Z,7Z,10Z,13Z,16Z)/18:0); PI(22:5(7Z,10Z,13Z,16Z,19Z)/16:0); PI(22:5(7Z,10Z,13Z,16Z,19Z)/18:0); PI(22:6(4Z,7Z,10Z,13Z,16Z,19Z)/18:0); PIP(16:0/22:4(10Z,13Z,16Z,19Z)); PIP(16:0/18:0); PIP(16:0/18:1(11Z)); PIP[3'](16:0/18:1(9Z)); PIP(16:0/18:2(9Z,12Z)); PIP(16:0/20:1(11Z)); PIP(16:0/20:2(11Z,14Z)); PIP(16:0/20:3(5Z,8Z,11Z)); PIP(16:0/20:3(8Z,11Z,14Z)); PIP(16:0/20:4(5Z,8Z,11Z,14Z)); PIP(16:0/20:4(8Z,11Z,14Z,17Z)); PIP(16:0/22:2(13Z,16Z)); PIP(16:0/22:4(7Z,10Z,13Z,16Z)); PIP(16:0/22:5(4Z,7Z,10Z,13Z,16Z)); PIP(16:0/22:5(7Z,10Z,13Z,16Z,19Z)); PIP(16:1(9Z)/16:1(9Z)); PIP(16:1(9Z)/18:0); PIP(16:1(9Z)/18:1(11Z)); PIP(16:1(9Z)/18:1(9Z)); PIP(16:2(9Z,12Z)/16:0); PIP(16:2(9Z,12Z)/18:0); PIP(16:2(9Z,12Z)/22:3(10Z,13Z,16Z)); PIP(18:0/16:0); PIP(18:0/16:1(9Z)); PIP(18:0/16:2(9Z,12Z)); PIP(18:0/18:1(11Z)); PIP(18:0/18:1(9Z)); PIP(18:0/18:2(9Z,12Z)); PIP(18:0/18:3(6Z,9Z,12Z)); PIP(18:0/18:3(9Z,12Z,15Z)); PIP(18:0/20:3(5Z,8Z,11Z)); PIP(18:0/20:3(8Z,11Z,14Z)); PIP(18:0/20:4(5Z,8Z,11Z,14Z)); PIP(18:0/20:4(8Z,11Z,14Z,17Z)); PIP(18:1(11Z)/16:0); PIP(18:1(11Z)/16:1(9Z)); PIP(18:1(11Z)/18:0); PIP(18:1(11Z)/18:1(11Z)); PIP(18:1(11Z)/18:1(9Z)); PIP(18:1(11Z)/18:2(9Z,12Z)); PIP(18:1(11Z)/18:3(6Z,9Z,12Z)); PIP(18:1(11Z)/20:3(5Z,8Z,11Z)); PIP(18:1(11Z)/20:3(8Z,11Z,14Z)); PIP(18:1(11Z)/20:4(5Z,8Z,11Z,14Z)); PIP(18:1(11Z)/20:4(8Z,11Z,14Z,17Z)); PIP(18:1(15Z)/20:1(11Z)); PIP(18:1(9Z)/16:0); PIP(18:1(9Z)/16:1(9Z)); PIP(18:1(9Z)/18:0); PIP(18:1(9Z)/18:1(11Z)); PIP(18:1(9Z)/18:1(9Z)); PIP(18:1(9Z)/18:2(9Z,12Z)); PIP(18:1(9Z)/20:1(11Z)); PIP(18:1(9Z)/20:3(5Z,8Z,11Z)); PIP(18:1(9Z)/20:3(8Z,11Z,14Z)); PIP(18:1(9Z)/20:4(5Z,8Z,11Z,14Z)); PIP(18:1(9Z)/20:4(8Z,11Z,14Z,17Z)); PIP(18:1(9Z)/18:3(6Z,9Z,12Z)); PIP(18:2(9Z,12Z)/16:0); PIP(18:2(9Z,12Z)/18:0); PIP(18:2(9Z,12Z)/18:1(11Z)); PIP(18:2(9Z,12Z)/18:1(9Z)); PIP(18:2(9Z,12Z)/18:2(9Z,12Z)); PIP(18:2(9Z,12Z)/20:0); PIP(18:2(9Z,12Z)/20:1(11Z)); PIP(18:2(9Z,12Z)/20:2(11Z,14Z)); PIP(18:2(9Z,12Z)/20:3(5Z,8Z,11Z)); PIP(18:2(9Z,12Z)/20:3(8Z,11Z,14Z)); PIP(18:3(6Z,9Z,12Z)/18:0); PIP(18:3(6Z,9Z,12Z)/18:1(11Z)); PIP(18:3(6Z,9Z,12Z)/18:1(9Z)); PIP(18:3(9Z,12Z,15Z)/18:0); PIP(20:0/18:2(9Z,12Z)); PIP(20:1(11Z)/16:0); PIP(20:1(11Z)/18:1(11Z)); PIP(20:1(11Z)/18:1(9Z)); PIP(20:1(11Z)/18:2(9Z,12Z)); PIP(20:2(11Z,14Z)/18:0); PIP(20:2(11Z,14Z)/16:0); PIP(20:2(11Z,14Z)/18:2(9Z,12Z)); PIP(20:3(5Z,8Z,11Z)/16:0); PIP(20:3(5Z,8Z,11Z)/18:0); PIP(20:3(5Z,8Z,11Z)/18:1(11Z)); PIP(20:3(5Z,8Z,11Z)/18:1(9Z)); PIP(20:3(5Z,8Z,11Z)/18:2(9Z,12Z)); PIP(20:3(8Z,11Z,14Z)/16:0); PIP(20:3(8Z,11Z,14Z)/18:0); PIP(20:3(8Z,11Z,14Z)/18:1(11Z)); PIP(20:3(8Z,11Z,14Z)/18:1(9Z)); PIP(20:3(8Z,11Z,14Z)/18:2(9Z,12Z)); PIP(20:4(5Z,8Z,11Z,14Z)/16:0); PIP(20:4(5Z,8Z,11Z,14Z)/18:0); PIP(20:4(5Z,8Z,11Z,14Z)/18:1(11Z)); PIP(20:4(5Z,8Z,11Z,14Z)/18:1(9Z)); PIP(20:4(8Z,11Z,14Z,17Z)/16:0); PIP(20:4(8Z,11Z,14Z,17Z)/18:0); PIP(20:4(8Z,11Z,14Z,17Z)/18:1(11Z)); PIP(20:4(8Z,11Z,14Z,17Z)/18:1(9Z)); PIP(22:2(13Z,16Z)/16:0); PIP(22:3(10Z,13Z,16Z)/16:2(9Z,12Z)); PIP(22:4(10Z,13Z,16Z,19Z)/16:0); PIP(22:4(7Z,10Z,13Z,16Z)/16:0); PIP(22:5(4Z,7Z,10Z,13Z,16Z)/16:0); PIP(22:5(7Z,10Z,13Z,16Z,19Z)/16:0); PIP2(16:0/16:0); PIP2(16:0/16:1(9Z)); PIP2(16:0/16:2(9Z,12Z)); PIP2(16:0/18:0); PIP2(16:0/18:1(11Z)); PIP2(16:0/18:1(9Z)); PIP2(16:0/18:2(9Z,12Z)); PIP2(16:0/20:1(11Z)); PIP2(16:0/20:2(11Z,14Z)); PIP2(16:0/20:3(5Z,8Z,11Z)); PIP2(16:0/20:3(8Z,11Z,14Z)); PIP2(16:0/20:4(5Z,8Z,11Z,14Z)); PIP2(16:0/20:4(8Z,11Z,14Z,17Z)); PIP2(16:0/22:2(13Z,16Z)); PIP2(16:0/22:3(10Z,13Z,16Z)); PIP2(16:0/22:4(10Z,13Z,16Z,19Z)); PIP2(16:0/22:4(7Z,10Z,13Z,16Z)); PIP2(16:0/22:5(4Z,7Z,10Z,13Z,16Z)); PIP2(16:0/22:5(7Z,10Z,13Z,16Z,19Z)); PIP2(16:1(9Z)/16:0); PIP2(16:1(9Z)/16:1(9Z)); PIP2(16:1(9Z)/18:0); PIP2(16:1(9Z)/18:1(11Z)); PIP2(16:1(9Z)/18:1(9Z)); PIP2(16:2(9Z,12Z)/16:0); PIP2(16:2(9Z,12Z)/18:0); PIP2(16:2(9Z,12Z)/22:3(10Z,13Z,16Z)); PIP2(18:0/16:0); PIP2(18:0/16:1(9Z)); PIP2(18:0/16:2(9Z,12Z)); PIP2(18:0/18:1(11Z)); PIP2(18:0/18:1(9Z)); PIP2(18:0/18:2(9Z,12Z)); PIP2(18:0/18:3(6Z,9Z,12Z)); PIP2(18:0/18:3(9Z,12Z,15Z)); PIP2(18:0/20:2(11Z,14Z)); PIP2(18:0/20:3(5Z,8Z,11Z)); PIP2(18:0/20:3(8Z,11Z,14Z)); PIP2(18:0/20:4(5Z,8Z,11Z,14Z)); PIP2(18:0/20:4(8Z,11Z,14Z,17Z)); PIP2(18:1(11Z)/16:0); PIP2(18:1(11Z)/16:1(9Z)); PIP2(18:1(11Z)/18:0); PIP2(18:1(11Z)/18:1(11Z)); PIP2(18:1(11Z)/18:1(9Z)); PIP2(18:1(11Z)/18:2(9Z,12Z)); PIP2(18:1(11Z)/18:3(6Z,9Z,12Z)); PIP2(18:1(11Z)/18:3(9Z,12Z,15Z)); PIP2(18:1(11Z)/20:1(11Z)); PIP2(18:1(11Z)/20:3(5Z,8Z,11Z)); PIP2(18:1(11Z)/20:3(8Z,11Z,14Z)); PIP2(18:1(11Z)/20:4(5Z,8Z,11Z,14Z)); PIP2(18:1(11Z)/20:4(8Z,11Z,14Z,17Z)); PIP2(18:1(9Z)/16:0); PIP2(18:1(9Z)/16:1(9Z)); PIP2(18:1(9Z)/18:0); PIP2(18:1(9Z)/18:1(11Z)); PIP2(18:1(9Z)/18:1(9Z)); PIP2(18:1(9Z)/18:2(9Z,12Z)); PIP2(18:1(9Z)/18:3(6Z,9Z,12Z)); PIP2(18:1(9Z)/18:3(9Z,12Z,15Z)); PIP2(18:1(9Z)/20:1(11Z)); PIP2(18:1(9Z)/20:3(5Z,8Z,11Z)); PIP2(18:1(9Z)/20:3(8Z,11Z,14Z)); PIP2(18:1(9Z)/20:4(5Z,8Z,11Z,14Z)); PIP2(18:1(9Z)/20:4(8Z,11Z,14Z,17Z)); PIP2(18:2(9Z,12Z)/16:0); PIP2(18:2(9Z,12Z)/18:0); PIP2(18:2(9Z,12Z)/18:1(11Z)); PIP2(18:2(9Z,12Z)/18:1(9Z)); PIP2(18:2(9Z,12Z)/18:2(9Z,12Z)); PIP2(18:2(9Z,12Z)/20:0); PIP2(18:2(9Z,12Z)/20:1(11Z)); PIP2(18:2(9Z,12Z)/20:2(11Z,14Z)); PIP2(18:2(9Z,12Z)/20:3(5Z,8Z,11Z)); PIP2(18:2(9Z,12Z)/20:3(8Z,11Z,14Z)); PIP2(18:3(6Z,9Z,12Z)/18:0); PIP2(18:3(6Z,9Z,12Z)/18:1(11Z)); PIP2(18:3(6Z,9Z,12Z)/18:1(9Z)); PIP2(18:3(9Z,12Z,15Z)/18:0); PIP2(18:3(9Z,12Z,15Z)/18:1(11Z)); PIP2(18:3(9Z,12Z,15Z)/18:1(9Z)); PIP2(20:0/18:2(9Z,12Z)); PIP2(20:1(11Z)/16:0); PIP2(20:1(11Z)/18:1(11Z)); PIP2(20:1(11Z)/18:1(9Z)); PIP2(20:1(11Z)/18:2(9Z,12Z)); PIP2(20:2(11Z,14Z)/16:0); PIP2(20:2(11Z,14Z)/18:0); PIP2(20:2(11Z,14Z)/18:2(9Z,12Z)); PIP2(20:3(5Z,8Z,11Z)/16:0); PIP2(20:3(5Z,8Z,11Z)/18:0); PIP2(20:3(5Z,8Z,11Z)/18:1(11Z)); PIP2(20:3(5Z,8Z,11Z)/18:1(9Z)); PIP2(20:3(5Z,8Z,11Z)/18:2(9Z,12Z)); PIP2(20:3(8Z,11Z,14Z)/16:0); PIP2(20:3(8Z,11Z,14Z)/18:0); PIP2(20:3(8Z,11Z,14Z)/18:1(11Z)); PIP2(20:3(8Z,11Z,14Z)/18:1(9Z)); PIP2(20:3(8Z,11Z,14Z)/18:2(9Z,12Z)); PIP2(20:4(5Z,8Z,11Z,14Z)/16:0); PIP2(20:4(5Z,8Z,11Z,14Z)/18:0); PIP2(20:4(5Z,8Z,11Z,14Z)/18:1(11Z)); PIP2(20:4(5Z,8Z,11Z,14Z)/18:1(9Z)); PIP2(20:4(8Z,11Z,14Z,17Z)/16:0); PIP2(20:4(8Z,11Z,14Z,17Z)/18:0); PIP2(20:4(8Z,11Z,14Z,17Z)/18:1(11Z)); PIP2(20:4(8Z,11Z,14Z,17Z)/18:1(9Z)); PIP2(22:2(13Z,16Z)/16:0); PIP2(22:3(10Z,13Z,16Z)/16:0); PIP2(22:3(10Z,13Z,16Z)/16:2(9Z,12Z)); PIP2(22:4(10Z,13Z,16Z,19Z)/16:0); PIP2(22:4(7Z,10Z,13Z,16Z)/16:0); PIP2(22:5(4Z,7Z,10Z,13Z,16Z)/16:0); PIP2(22:5(7Z,10Z,13Z,16Z,19Z)/16:0); PIP3(16:0/16:0); PIP3(16:0/16:1(9Z)); PIP3(16:0/18:1(11Z)); PIP3(16:0/18:1(9Z)); PIP3(18:0/16:1(9Z)); PIP3(18:0/18:1(11Z)); PIP3(18:0/18:1(9Z)); PIP3(18:1(11Z)/18:1(11Z)); PIP3(18:1(11Z)/18:1(9Z)); PIP3(18:1(11Z)/20:3(5Z,8Z,11Z)); PIP3(18:1(11Z)/20:3(8Z,11Z,14Z)); PIP3(18:1(9Z)/18:1(11Z)); PIP3(18:1(9Z)/18:1(9Z)); PIP3(18:1(9Z)/20:3(5Z,8Z,11Z)); PIP3(18:1(9Z)/20:3(8Z,11Z,14Z)); PIP3(18:2(9Z,12Z)/20:1(11Z)); PC(16:0/16:0); PC(18:1(9Z)/18:1(9Z)); PC(14:0/14:0); PC(14:0/14:1(9Z)); PC(14:0/15:0); PC(14:0/16:0); PC(14:0/16:1(9Z)); PC(14:0/18:0); PC(14:0/18:1(11Z)); PC(14:0/18:1(9Z)); PC(14:0/18:2(9Z,12Z)); PC(14:0/18:3(6Z,9Z,12Z)); PC(14:0/18:3(9Z,12Z,15Z)); PC(14:0/18:4(6Z,9Z,12Z,15Z)); PC(14:0/20:0); PC(14:0/20:1(11Z)); PC(14:0/20:2(11Z,14Z)); PC(14:0/20:3(5Z,8Z,11Z)); PC(14:0/20:3(8Z,11Z,14Z)); PC(14:0/20:4(5Z,8Z,11Z,14Z)); PC(14:0/20:4(8Z,11Z,14Z,17Z)); PC(14:0/20:5(5Z,8Z,11Z,14Z,17Z)); PC(14:0/22:0); PC(14:0/22:1(13Z)); PC(14:0/22:2(13Z,16Z)); PC(14:0/22:4(7Z,10Z,13Z,16Z)); PC(14:0/22:5(4Z,7Z,10Z,13Z,16Z)); PC(14:0/22:5(7Z,10Z,13Z,16Z,19Z)); PC(14:0/22:6(4Z,7Z,10Z,13Z,16Z,19Z)); PC(14:0/24:0); PC(14:0/24:1(15Z)); PC(14:0/P-16:0); PC(14:0/P-18:0); PC(14:0/P-18:1(11Z)); PC(14:0/P-18:1(9Z)); PC(14:1(9Z)/14:0); PC(14:1(9Z)/14:1(9Z)); PC(14:1(9Z)/15:0); PC(14:1(9Z)/16:0); PC(14:1(9Z)/16:1(9Z)); PC(14:1(9Z)/18:0); PC(14:1(9Z)/18:1(11Z)); PC(14:1(9Z)/18:1(9Z)); PC(14:1(9Z)/18:2(9Z,12Z)); PC(14:1(9Z)/18:3(6Z,9Z,12Z)); PC(14:1(9Z)/18:3(9Z,12Z,15Z)); PC(14:1(9Z)/18:4(6Z,9Z,12Z,15Z)); PC(14:1(9Z)/20:0); PC(14:1(9Z)/20:1(11Z)); PC(14:1(9Z)/20:2(11Z,14Z)); PC(14:1(9Z)/20:3(5Z,8Z,11Z)); PC(14:1(9Z)/20:3(8Z,11Z,14Z)); PC(14:1(9Z)/20:4(5Z,8Z,11Z,14Z)); PC(14:1(9Z)/20:4(8Z,11Z,14Z,17Z)); PC(14:1(9Z)/20:5(5Z,8Z,11Z,14Z,17Z)); PC(14:1(9Z)/22:0); PC(14:1(9Z)/22:1(13Z)); PC(14:1(9Z)/22:2(13Z,16Z)); PC(14:1(9Z)/22:4(7Z,10Z,13Z,16Z)); PC(14:1(9Z)/22:5(4Z,7Z,10Z,13Z,16Z)); PC(14:1(9Z)/22:5(7Z,10Z,13Z,16Z,19Z)); PC(14:1(9Z)/22:6(4Z,7Z,10Z,13Z,16Z,19Z)); PC(14:1(9Z)/24:0); PC(14:1(9Z)/24:1(15Z)); PC(14:1(9Z)/P-16:0); PC(14:1(9Z)/P-18:0); PC(14:1(9Z)/P-18:1(11Z)); PC(14:1(9Z)/P-18:1(9Z)); PC(15:0/14:0); PC(15:0/14:1(9Z)); PC(15:0/15:0); PC(15:0/16:0); PC(15:0/16:1(9Z)); PC(15:0/18:0); PC(15:0/18:1(11Z)); PC(15:0/18:1(9Z)); PC(15:0/18:2(9Z,12Z)); PC(15:0/18:3(6Z,9Z,12Z)); PC(15:0/18:3(9Z,12Z,15Z)); PC(15:0/18:4(6Z,9Z,12Z,15Z)); PC(15:0/20:0); PC(15:0/20:1(11Z)); PC(15:0/20:2(11Z,14Z)); PC(15:0/20:3(5Z,8Z,11Z)); PC(15:0/20:3(8Z,11Z,14Z)); PC(15:0/20:4(5Z,8Z,11Z,14Z)); PC(15:0/20:4(8Z,11Z,14Z,17Z)); PC(15:0/20:5(5Z,8Z,11Z,14Z,17Z)); PC(15:0/22:1(13Z)); PC(15:0/22:0); PC(15:0/22:2(13Z,16Z)); PC(15:0/22:4(7Z,10Z,13Z,16Z)); PC(15:0/22:5(4Z,7Z,10Z,13Z,16Z)); PC(15:0/22:5(7Z,10Z,13Z,16Z,19Z)); PC(15:0/22:6(4Z,7Z,10Z,13Z,16Z,19Z)); PC(15:0/24:0); PC(15:0/24:1(15Z)); PC(15:0/P-16:0); PC(15:0/P-18:0); PC(15:0/P-18:1(11Z)); PC(15:0/P-18:1(9Z)); PC(16:0/14:0); PC(16:0/14:1(9Z)); PC(16:0/15:0); PC(16:0/16:1(9Z)); PC(16:0/18:0); PC(16:0/18:1(11Z)); PC(16:0/18:1(9Z)); PC(16:0/18:2(9Z,12Z)); PC(16:0/18:3(6Z,9Z,12Z)); PC(16:0/18:3(9Z,12Z,15Z)); PC(16:0/18:4(6Z,9Z,12Z,15Z)); PC(16:0/20:0); PC(16:0/20:1(11Z)); PC(16:0/20:2(11Z,14Z)); PC(16:0/20:3(5Z,8Z,11Z)); PC(16:0/20:3(8Z,11Z,14Z)); PC(16:0/20:4(5Z,8Z,11Z,14Z)); PC(16:0/20:4(8Z,11Z,14Z,17Z)); PC(16:0/20:5(5Z,8Z,11Z,14Z,17Z)); PC(16:0/22:0); PC(16:0/22:1(13Z)); PC(16:0/22:2(13Z,16Z)); PC(16:0/22:4(7Z,10Z,13Z,16Z)); PC(16:0/22:5(4Z,7Z,10Z,13Z,16Z)); PC(16:0/22:5(7Z,10Z,13Z,16Z,19Z)); PC(16:0/22:6(4Z,7Z,10Z,13Z,16Z,19Z)); PC(16:0/24:0); PC(16:0/24:1(15Z)); PC(16:0/P-16:0); PC(16:0/P-18:0); PC(16:0/P-18:1(11Z)); PC(16:0/P-18:1(9Z)); PC(16:1(9Z)/14:0); PC(16:1(9Z)/14:1(9Z)); PC(16:1(9Z)/15:0); PC(16:1(9Z)/16:0); PC(16:1(9Z)/16:1(9Z)); PC(16:1(9Z)/18:0); PC(16:1(9Z)/18:1(11Z)); PC(16:1(9Z)/18:1(9Z)); PC(16:1(9Z)/18:2(9Z,12Z)); PC(16:1(9Z)/18:3(6Z,9Z,12Z)); PC(16:1(9Z)/18:3(9Z,12Z,15Z)); PC(16:1(9Z)/18:4(6Z,9Z,12Z,15Z)); PC(16:1(9Z)/20:0); PC(16:1(9Z)/20:1(11Z)); PC(16:1(9Z)/20:2(11Z,14Z)); PC(16:1(9Z)/20:3(5Z,8Z,11Z)); PC(16:1(9Z)/20:3(8Z,11Z,14Z)); PC(16:1(9Z)/20:4(5Z,8Z,11Z,14Z)); PC(16:1(9Z)/20:4(8Z,11Z,14Z,17Z)); PC(16:1(9Z)/20:5(5Z,8Z,11Z,14Z,17Z)); PC(16:1(9Z)/22:0); PC(16:1(9Z)/22:1(13Z)); PC(16:1(9Z)/22:2(13Z,16Z)); PC(16:1(9Z)/22:4(7Z,10Z,13Z,16Z)); PC(16:1(9Z)/22:5(4Z,7Z,10Z,13Z,16Z)); PC(16:1(9Z)/22:6(4Z,7Z,10Z,13Z,16Z,19Z)); PC(16:1(9Z)/22:5(7Z,10Z,13Z,16Z,19Z)); PC(16:1(9Z)/24:0); PC(16:1(9Z)/24:1(15Z)); PC(16:1(9Z)/P-16:0); PC(16:1(9Z)/P-18:0); PC(16:1(9Z)/P-18:1(11Z)); PC(16:1(9Z)/P-18:1(9Z)); PC(18:0/14:0); PC(18:0/14:1(9Z)); PC(18:0/15:0); PC(18:0/16:0); PC(18:0/16:1(9Z)); PC(18:0/18:0); PC(18:0/18:1(11Z)); PC(18:0/18:1(9Z)); PC(18:0/18:2(9Z,12Z)); PC(18:0/18:3(6Z,9Z,12Z)); PC(18:0/18:3(9Z,12Z,15Z)); PC(18:0/18:4(6Z,9Z,12Z,15Z)); PC(18:0/20:0); PC(18:0/20:1(11Z)); PC(18:0/20:2(11Z,14Z)); PC(18:0/20:3(5Z,8Z,11Z)); PC(18:0/20:3(8Z,11Z,14Z)); PC(18:0/20:4(5Z,8Z,11Z,14Z)); PC(18:0/20:4(8Z,11Z,14Z,17Z)); PC(18:0/20:5(5Z,8Z,11Z,14Z,17Z)); PC(18:0/22:0); PC(18:0/22:1(13Z)); PC(18:0/22:2(13Z,16Z)); PC(18:0/22:4(7Z,10Z,13Z,16Z)); PC(18:0/22:5(4Z,7Z,10Z,13Z,16Z)); PC(18:0/22:5(7Z,10Z,13Z,16Z,19Z)); PC(18:0/22:6(4Z,7Z,10Z,13Z,16Z,19Z)); PC(18:0/24:0); PC(18:0/24:1(15Z)); PC(18:0/P-16:0); PC(18:0/P-18:0); PC(18:0/P-18:1(11Z)); PC(18:0/P-18:1(9Z)); PC(18:1(11Z)/14:0); PC(18:1(11Z)/14:1(9Z)); PC(18:1(11Z)/15:0); PC(18:1(11Z)/16:0); PC(18:1(11Z)/16:1(9Z)); PC(18:1(11Z)/18:0); PC(18:1(11Z)/18:1(11Z)); PC(18:1(11Z)/18:1(9Z)); PC(18:1(11Z)/18:2(9Z,12Z)); PC(18:1(11Z)/18:3(6Z,9Z,12Z)); PC(18:1(11Z)/18:3(9Z,12Z,15Z)); PC(18:1(11Z)/18:4(6Z,9Z,12Z,15Z)); PC(18:1(11Z)/20:0); PC(18:1(11Z)/20:1(11Z)); PC(18:1(11Z)/20:2(11Z,14Z)); PC(18:1(11Z)/20:3(5Z,8Z,11Z)); PC(18:1(11Z)/20:3(8Z,11Z,14Z)); PC(18:1(11Z)/20:4(5Z,8Z,11Z,14Z)); PC(18:1(11Z)/20:4(8Z,11Z,14Z,17Z)); PC(18:1(11Z)/20:5(5Z,8Z,11Z,14Z,17Z)); PC(18:1(11Z)/22:0); PC(18:1(11Z)/22:1(13Z)); PC(18:1(11Z)/22:2(13Z,16Z)); PC(18:1(11Z)/22:4(7Z,10Z,13Z,16Z)); PC(18:1(11Z)/22:5(4Z,7Z,10Z,13Z,16Z)); PC(18:1(11Z)/22:5(7Z,10Z,13Z,16Z,19Z)); PC(18:1(11Z)/22:6(4Z,7Z,10Z,13Z,16Z,19Z)); PC(18:1(11Z)/24:0); PC(18:1(11Z)/24:1(15Z)); PC(18:1(11Z)/P-16:0); PC(18:1(11Z)/P-18:0); PC(18:1(11Z)/P-18:1(11Z)); PC(18:1(11Z)/P-18:1(9Z)); PC(18:1(9Z)/14:0); PC(18:1(9Z)/14:1(9Z)); PC(18:1(9Z)/15:0); PC(18:1(9Z)/16:0); PC(18:1(9Z)/16:1(9Z)); PC(18:1(9Z)/18:0); PC(18:1(9Z)/18:1(11Z)); PC(18:1(9Z)/18:2(9Z,12Z)); PC(18:1(9Z)/18:3(6Z,9Z,12Z)); PC(18:1(9Z)/18:3(9Z,12Z,15Z)); PC(18:1(9Z)/18:4(6Z,9Z,12Z,15Z)); PC(18:1(9Z)/20:0); PC(18:1(9Z)/20:1(11Z)); PC(18:1(9Z)/20:2(11Z,14Z)); PC(18:1(9Z)/20:3(5Z,8Z,11Z)); PC(18:1(9Z)/20:3(8Z,11Z,14Z)); PC(18:1(9Z)/20:4(5Z,8Z,11Z,14Z)); PC(18:1(9Z)/20:4(8Z,11Z,14Z,17Z)); PC(18:1(9Z)/20:5(5Z,8Z,11Z,14Z,17Z)); PC(18:1(9Z)/22:0); PC(18:1(9Z)/22:1(13Z)); PC(18:1(9Z)/22:2(13Z,16Z)); PC(18:1(9Z)/22:4(7Z,10Z,13Z,16Z)); PC(18:1(9Z)/22:5(4Z,7Z,10Z,13Z,16Z)); PC(18:1(9Z)/22:5(7Z,10Z,13Z,16Z,19Z)); PC(18:1(9Z)/22:6(4Z,7Z,10Z,13Z,16Z,19Z)); PC(18:1(9Z)/24:0); PC(18:1(9Z)/24:1(15Z)); PC(18:1(9Z)/P-16:0); PC(18:1(9Z)/P-18:0); PC(18:1(9Z)/P-18:1(11Z)); PC(18:1(9Z)/P-18:1(9Z)); PC(18:2(9Z,12Z)/14:0); PC(18:2(9Z,12Z)/14:1(9Z)); PC(18:2(9Z,12Z)/15:0); PC(18:2(9Z,12Z)/16:0); PC(18:2(9Z,12Z)/16:1(9Z)); PC(18:2(9Z,12Z)/18:0); PC(18:2(9Z,12Z)/18:1(11Z)); PC(18:2(9Z,12Z)/18:1(9Z)); PC(18:2(9Z,12Z)/18:2(9Z,12Z)); PC(18:2(9Z,12Z)/20:3(5Z,8Z,11Z)); PC(18:2(9Z,12Z)/18:3(6Z,9Z,12Z)); PC(18:2(9Z,12Z)/18:3(9Z,12Z,15Z)); PC(18:2(9Z,12Z)/18:4(6Z,9Z,12Z,15Z)); PC(18:2(9Z,12Z)/20:0); PC(18:2(9Z,12Z)/20:1(11Z)); PC(18:2(9Z,12Z)/20:2(11Z,14Z)); PC(18:2(9Z,12Z)/20:3(8Z,11Z,14Z)); PC(18:2(9Z,12Z)/20:4(5Z,8Z,11Z,14Z)); PC(18:2(9Z,12Z)/20:4(8Z,11Z,14Z,17Z)); PC(18:2(9Z,12Z)/20:5(5Z,8Z,11Z,14Z,17Z)); PC(18:2(9Z,12Z)/22:0); PC(18:2(9Z,12Z)/22:1(13Z)); PC(18:2(9Z,12Z)/22:2(13Z,16Z)); PC(18:2(9Z,12Z)/22:4(7Z,10Z,13Z,16Z)); PC(18:2(9Z,12Z)/22:5(4Z,7Z,10Z,13Z,16Z)); PC(18:2(9Z,12Z)/22:5(7Z,10Z,13Z,16Z,19Z)); PC(18:2(9Z,12Z)/22:6(4Z,7Z,10Z,13Z,16Z,19Z)); PC(18:2(9Z,12Z)/24:0); PC(18:2(9Z,12Z)/24:1(15Z)); PC(18:2(9Z,12Z)/P-16:0); PC(18:2(9Z,12Z)/P-18:0); PC(18:2(9Z,12Z)/P-18:1(11Z)); PC(18:2(9Z,12Z)/P-18:1(9Z)); PC(18:3(6Z,9Z,12Z)/14:0); PC(18:3(6Z,9Z,12Z)/14:1(9Z)); PC(18:3(6Z,9Z,12Z)/15:0); PC(18:3(6Z,9Z,12Z)/16:0); PC(18:3(6Z,9Z,12Z)/16:1(9Z)); PC(18:3(6Z,9Z,12Z)/18:0); PC(18:3(6Z,9Z,12Z)/18:1(11Z)); PC(18:3(6Z,9Z,12Z)/18:1(9Z)); PC(18:3(6Z,9Z,12Z)/18:2(9Z,12Z)); PC(18:3(6Z,9Z,12Z)/18:3(6Z,9Z,12Z)); PC(18:3(6Z,9Z,12Z)/18:3(9Z,12Z,15Z)); PC(18:3(6Z,9Z,12Z)/18:4(6Z,9Z,12Z,15Z)); PC(18:3(6Z,9Z,12Z)/20:0); PC(18:3(6Z,9Z,12Z)/20:1(11Z)); PC(18:3(6Z,9Z,12Z)/20:2(11Z,14Z)); PC(18:3(6Z,9Z,12Z)/20:3(5Z,8Z,11Z)); PC(18:3(6Z,9Z,12Z)/20:3(8Z,11Z,14Z)); PC(18:3(6Z,9Z,12Z)/20:4(5Z,8Z,11Z,14Z)); PC(18:3(6Z,9Z,12Z)/20:4(8Z,11Z,14Z,17Z)); PC(18:3(6Z,9Z,12Z)/20:5(5Z,8Z,11Z,14Z,17Z)); PC(18:3(6Z,9Z,12Z)/22:0); PC(18:3(6Z,9Z,12Z)/22:1(13Z)); PC(18:3(6Z,9Z,12Z)/22:2(13Z,16Z)); PC(18:3(6Z,9Z,12Z)/22:4(7Z,10Z,13Z,16Z)); PC(18:3(6Z,9Z,12Z)/22:5(4Z,7Z,10Z,13Z,16Z)); PC(18:3(6Z,9Z,12Z)/22:5(7Z,10Z,13Z,16Z,19Z)); PC(18:3(6Z,9Z,12Z)/22:6(4Z,7Z,10Z,13Z,16Z,19Z)); PC(18:3(6Z,9Z,12Z)/24:0); PC(18:3(6Z,9Z,12Z)/24:1(15Z)); PC(18:3(6Z,9Z,12Z)/P-16:0); PC(18:3(6Z,9Z,12Z)/P-18:0); PC(18:3(6Z,9Z,12Z)/P-18:1(11Z)); PC(18:3(6Z,9Z,12Z)/P-18:1(9Z)); PC(18:3(9Z,12Z,15Z)/14:0); PC(18:3(9Z,12Z,15Z)/14:1(9Z)); PC(18:3(9Z,12Z,15Z)/15:0); PC(18:3(9Z,12Z,15Z)/16:0); PC(18:3(9Z,12Z,15Z)/16:1(9Z)); PC(18:3(9Z,12Z,15Z)/18:0); PC(18:3(9Z,12Z,15Z)/18:1(11Z)); PC(18:3(9Z,12Z,15Z)/18:1(9Z)); PC(18:3(9Z,12Z,15Z)/18:2(9Z,12Z)); PC(18:3(9Z,12Z,15Z)/18:3(6Z,9Z,12Z)); PC(18:3(9Z,12Z,15Z)/18:3(9Z,12Z,15Z)); PC(18:3(9Z,12Z,15Z)/18:4(6Z,9Z,12Z,15Z)); PC(18:3(9Z,12Z,15Z)/20:0); PC(18:3(9Z,12Z,15Z)/20:1(11Z)); PC(18:3(9Z,12Z,15Z)/20:2(11Z,14Z)); PC(18:3(9Z,12Z,15Z)/20:3(5Z,8Z,11Z)); PC(18:3(9Z,12Z,15Z)/20:3(8Z,11Z,14Z)); PC(18:3(9Z,12Z,15Z)/20:4(5Z,8Z,11Z,14Z)); PC(18:3(9Z,12Z,15Z)/20:4(8Z,11Z,14Z,17Z)); PC(18:3(9Z,12Z,15Z)/20:5(5Z,8Z,11Z,14Z,17Z)); PC(18:3(9Z,12Z,15Z)/22:0); PC(18:3(9Z,12Z,15Z)/22:1(13Z)); PC(18:3(9Z,12Z,15Z)/22:2(13Z,16Z)); PC(18:3(9Z,12Z,15Z)/22:4(7Z,10Z,13Z,16Z)); PC(18:3(9Z,12Z,15Z)/22:5(4Z,7Z,10Z,13Z,16Z)); PC(18:3(9Z,12Z,15Z)/22:5(7Z,10Z,13Z,16Z,19Z)); PC(18:3(9Z,12Z,15Z)/22:6(4Z,7Z,10Z,13Z,16Z,19Z)); PC(18:3(9Z,12Z,15Z)/24:0); PC(18:3(9Z,12Z,15Z)/24:1(15Z)); PC(18:3(9Z,12Z,15Z)/P-16:0); PC(18:3(9Z,12Z,15Z)/P-18:0); PC(18:3(9Z,12Z,15Z)/P-18:1(11Z)); PC(18:3(9Z,12Z,15Z)/P-18:1(9Z)); PC(18:4(6Z,9Z,12Z,15Z)/14:0); PC(18:4(6Z,9Z,12Z,15Z)/14:1(9Z)); PC(18:4(6Z,9Z,12Z,15Z)/15:0); PC(18:4(6Z,9Z,12Z,15Z)/16:0); PC(18:4(6Z,9Z,12Z,15Z)/16:1(9Z)); PC(18:4(6Z,9Z,12Z,15Z)/18:0); PC(18:4(6Z,9Z,12Z,15Z)/18:1(11Z)); PC(18:4(6Z,9Z,12Z,15Z)/18:1(9Z)); PC(18:4(6Z,9Z,12Z,15Z)/18:2(9Z,12Z)); PC(18:4(6Z,9Z,12Z,15Z)/18:3(6Z,9Z,12Z)); PC(18:4(6Z,9Z,12Z,15Z)/18:3(9Z,12Z,15Z)); PC(18:4(6Z,9Z,12Z,15Z)/18:4(6Z,9Z,12Z,15Z)); PC(18:4(6Z,9Z,12Z,15Z)/20:0); PC(18:4(6Z,9Z,12Z,15Z)/20:1(11Z)); PC(18:4(6Z,9Z,12Z,15Z)/20:2(11Z,14Z)); PC(18:4(6Z,9Z,12Z,15Z)/20:3(5Z,8Z,11Z)); PC(18:4(6Z,9Z,12Z,15Z)/20:3(8Z,11Z,14Z)); PC(18:4(6Z,9Z,12Z,15Z)/20:4(5Z,8Z,11Z,14Z)); PC(18:4(6Z,9Z,12Z,15Z)/20:4(8Z,11Z,14Z,17Z)); PC(18:4(6Z,9Z,12Z,15Z)/20:5(5Z,8Z,11Z,14Z,17Z)); PC(18:4(6Z,9Z,12Z,15Z)/22:0); PC(18:4(6Z,9Z,12Z,15Z)/22:1(13Z)); PC(18:4(6Z,9Z,12Z,15Z)/22:2(13Z,16Z)); PC(18:4(6Z,9Z,12Z,15Z)/22:4(7Z,10Z,13Z,16Z)); PC(18:4(6Z,9Z,12Z,15Z)/22:5(4Z,7Z,10Z,13Z,16Z)); PC(18:4(6Z,9Z,12Z,15Z)/22:5(7Z,10Z,13Z,16Z,19Z)); PC(18:4(6Z,9Z,12Z,15Z)/22:6(4Z,7Z,10Z,13Z,16Z,19Z)); PC(18:4(6Z,9Z,12Z,15Z)/24:0); PC(18:4(6Z,9Z,12Z,15Z)/24:1(15Z)); PC(18:4(6Z,9Z,12Z,15Z)/P-16:0); PC(18:4(6Z,9Z,12Z,15Z)/P-18:0); PC(18:4(6Z,9Z,12Z,15Z)/P-18:1(11Z)); PC(18:4(6Z,9Z,12Z,15Z)/P-18:1(9Z)); PC(20:0/14:0); PC(20:0/14:1(9Z)); PC(20:0/15:0); PC(20:0/16:0); PC(20:0/16:1(9Z)); PC(20:0/18:0); PC(20:0/18:1(11Z)); PC(20:0/18:1(9Z)); PC(20:0/18:2(9Z,12Z)); PC(20:0/18:3(6Z,9Z,12Z)); PC(20:0/18:3(9Z,12Z,15Z)); PC(20:0/18:4(6Z,9Z,12Z,15Z)); PC(20:0/20:0); PC(20:0/20:1(11Z)); PC(20:0/20:2(11Z,14Z)); PC(20:0/20:3(5Z,8Z,11Z)); PC(20:0/20:3(8Z,11Z,14Z)); PC(20:0/20:4(5Z,8Z,11Z,14Z)); PC(20:0/20:4(8Z,11Z,14Z,17Z)); PC(20:0/20:5(5Z,8Z,11Z,14Z,17Z)); PC(20:0/22:0); PC(20:0/22:1(13Z)); PC(20:0/22:2(13Z,16Z)); PC(20:0/22:4(7Z,10Z,13Z,16Z)); PC(20:0/22:5(4Z,7Z,10Z,13Z,16Z)); PC(20:0/22:5(7Z,10Z,13Z,16Z,19Z)); PC(20:0/22:6(4Z,7Z,10Z,13Z,16Z,19Z)); PC(20:0/24:0); PC(20:0/24:1(15Z)); PC(20:0/P-16:0); PC(20:0/P-18:0); PC(20:0/P-18:1(11Z)); PC(20:0/P-18:1(9Z)); PC(20:1(11Z)/14:0); PC(20:1(11Z)/14:1(9Z)); PC(20:1(11Z)/15:0); PC(20:1(11Z)/16:0); PC(20:1(11Z)/16:1(9Z)); PC(20:1(11Z)/18:0); PC(20:1(11Z)/18:1(11Z)); PC(20:1(11Z)/18:1(9Z)); PC(20:1(11Z)/18:2(9Z,12Z)); PC(20:1(11Z)/18:3(6Z,9Z,12Z)); PC(20:1(11Z)/18:3(9Z,12Z,15Z)); PC(20:1(11Z)/18:4(6Z,9Z,12Z,15Z)); PC(20:1(11Z)/20:0); PC(20:1(11Z)/20:1(11Z)); PC(20:1(11Z)/20:2(11Z,14Z)); PC(20:1(11Z)/20:3(5Z,8Z,11Z)); PC(20:1(11Z)/20:3(8Z,11Z,14Z)); PC(20:1(11Z)/20:4(5Z,8Z,11Z,14Z)); PC(20:1(11Z)/20:4(8Z,11Z,14Z,17Z)); PC(20:1(11Z)/20:5(5Z,8Z,11Z,14Z,17Z)); PC(20:1(11Z)/22:0); PC(20:1(11Z)/22:1(13Z)); PC(20:1(11Z)/22:2(13Z,16Z)); PC(20:1(11Z)/22:4(7Z,10Z,13Z,16Z)); PC(20:1(11Z)/22:5(4Z,7Z,10Z,13Z,16Z)); PC(20:1(11Z)/22:5(7Z,10Z,13Z,16Z,19Z)); PC(20:1(11Z)/22:6(4Z,7Z,10Z,13Z,16Z,19Z)); PC(20:1(11Z)/24:0); PC(20:1(11Z)/24:1(15Z)); PC(20:1(11Z)/P-16:0); PC(20:1(11Z)/P-18:0); PC(20:1(11Z)/P-18:1(11Z))